CYP Metabolism in Mus musculus
Subsystem of iMM1415 (ImNotaGit/MTA), a genome-scale metabolic model of Mus musculus. It holds 12 reactions and 10 genes.

- Dodecanoate (n-C12:0) + H+ + Nicotinamide adenine dinucleotide phosphate - reduced + O2 -> H2O + Nicotinamide adenine dinucleotide phosphate + Omega hydroxy dodecanoate (n-C12:0) in the cytosol. Fatty acid omega-hydroxylase, encoded by Cyp4a10.
- H+ + Nicotinamide adenine dinucleotide phosphate - reduced + O2 + Tetradecanoate (n-C14:0) -> H2O + Nicotinamide adenine dinucleotide phosphate + Omega hydroxy tetradecanoate (n-C14:0) in the cytosol. Fatty acid omega-hydroxylase, encoded by Cyp4a10.
- H+ + Hexadecanoate (n-C16:0) + Nicotinamide adenine dinucleotide phosphate - reduced + O2 -> H2O + Nicotinamide adenine dinucleotide phosphate + Omega hydroxy hexadecanoate (n-C16:0) in the cytosol. Fatty acid omega-hydroxylase (EC 1.14.13.), encoded by Cyp4a10.
- Antipyrene c + H+ + Nicotinamide adenine dinucleotide phosphate - reduced + 0.5 O2 -> Dmantipyrine c + Methanol + Nicotinamide adenine dinucleotide phosphate in the cytosol. Cytochrome P450 2C18, encoded by Cyp2c55.
- H+ + Nicotinamide adenine dinucleotide phosphate - reduced + O2 + Omeprazole c -> 5homeprazole c + H2O + Nicotinamide adenine dinucleotide phosphate in the cytosol. Cytochrome P450 2C19, encoded by Cyp2c54.
- H+ + Nicotinamide adenine dinucleotide phosphate - reduced + O2 + Paclitaxel -> H2O + Hydroxylated taxol + Nicotinamide adenine dinucleotide phosphate in the cytosol. Cytochrome P450 2C8, encoded by Cyp2c66 or Cyp2c66.
- Debrisoquine c + H+ + Nicotinamide adenine dinucleotide phosphate - reduced + O2 -> 4hdebrisoquine c + H2O + Nicotinamide adenine dinucleotide phosphate in the cytosol. Cytochrome P450 2D6, encoded by Cyp2d22.
- 4-Nitrophenol + H+ + Nicotinamide adenine dinucleotide phosphate - reduced + O2 -> 2,4 dihydroxy nitrophenol + H2O + Nicotinamide adenine dinucleotide phosphate in the cytosol. Cytochrome P450 2E1, encoded by Cyp2e1.
- H+ + Nicotinamide adenine dinucleotide phosphate - reduced + Naphthalene + O2 -> H2O + Nicotinamide adenine dinucleotide phosphate + Naphthalene epoxide in the cytosol. Cytochrome P450 2F1, encoded by Cyp2f2.
- H+ + Nicotinamide adenine dinucleotide phosphate - reduced + Nifedipine c + O2 -> H2O + Hnifedipine c + Nicotinamide adenine dinucleotide phosphate in the cytosol. Cytochrome P450 3A4, encoded by Cyp3a41b.
- Aflatoxin c + H+ + Nicotinamide adenine dinucleotide phosphate - reduced + O2 -> 8,9 epxoy aflatoxin B1 + H2O + Nicotinamide adenine dinucleotide phosphate in the cytosol. Cytochrome P450 3A5, encoded by Cyp3a13.
- Ebastine c + H+ + Nicotinamide adenine dinucleotide phosphate - reduced + O2 -> Hydroxylated ebastine + H2O + Nicotinamide adenine dinucleotide phosphate in the endoplasmic reticulum. Cytochrome p450 4F12/4F2, encoded by Cyp4f14.